One subsystem of Lactobacillus salivarius strain CICC 23174 (Tjmoutinho/Lactobacillus), a genome-scale metabolic model of Ligilactobacillus salivarius: 4 reactions and 1 gene.
The model file names no subsystems; reactions are grouped by the subsystem or pathway that their identifiers have in BiGG, VMH, KEGG or MetaCyc, so a group may be only a fragment of its pathway.

1. rxn07312, EC 2.1.1.41
   S-Adenosyl-L-methionine + Cycloartenol ⇌ S-Adenosyl-homocysteine + H+ + 24-Methylenecycloartanol  (cytosol)
   Genes: 1624__SBML_DOT'SBML_DOT__peg_._1405

2. S-Adenosyl-L-methionine:zymosterol C-methyltransferase, EC 2.1.1.41
   S-Adenosyl-L-methionine + Zymosterol ⇌ S-Adenosyl-homocysteine + H+ + Fecosterol  (cytosol)
   Genes: 1624__SBML_DOT'SBML_DOT__peg_._1405

3. (S)-2,3-Epoxysqualene mutase (cyclizing, lanosterol-forming), EC 5.4.99.7
   Lanosterol → Squalene 2,3-oxide  (cytosol)

4. squalene,NADPH:oxygen oxidoreductase (2,3-epoxidizing), EC 1.14.13.132, 1.14.99.7
   H2O + NADP + Squalene 2,3-oxide → NADPH + O2 + H+ + Supraene  (cytosol)

Subsystem: Steroid biosynthesis